Pyrimidine metabolism in Actinobaculum sp. oral taxon 183
Subsystem of 712888.0 (lanl/friendlyNets), a genome-scale metabolic model of Actinobaculum sp. oral taxon 183. It holds 55 reactions and 27 genes.
The model file names no subsystems; reactions are grouped by the subsystem or pathway that their identifiers have in BiGG, VMH, KEGG or MetaCyc, so a group may be only a fragment of its pathway.

- 2'-Deoxy-5-hydroxymethylcytidine-5'-diphosphate + ATP → 2'-Deoxy-5-hydroxymethylcytidine-5'-triphosphate + ADP in the cytosol. ATP:2'-deoxy-5-hydroxymethylcytidine-5'-diphosphate phosphotransferase (EC 2.7.4.6), encoded by ERH19926.1.
- dCMP + H2O → Deoxycytidine + Phosphate in the cytosol. 2'-Deoxycytidine 5'-monophosphate phosphohydrolase (EC 3.1.3.-, 3.1.3.5), encoded by ERH19513.1 or ERH18958.1.
- H2O + H+ + Deoxycytidine → NH3 + Deoxyuridine in the cytosol. Deoxycytidine aminohydrolase (EC 3.5.4.14, 3.5.4.5), encoded by ERH16807.1.
- Deoxyuridine + ATP → dUMP + ADP + H+ in the cytosol. ATP:deoxyuridine 5'-phosphotransferase (EC 2.7.1.21), encoded by ERH16578.1.
- ATP + H+ + dUMP ⇌ ADP + dUDP in the cytosol. ATP:dUMP phosphotransferase (EC 2.7.4.4, 2.7.4.9), encoded by ERH17772.1.
- dUTP + Cytidine ⇌ dUDP + CMP + H+ in the cytosol. dUTP:cytidine 5'-phosphotransferase (EC 2.7.1.48), encoded by ERH19253.1.
- ATP + dUDP ⇌ ADP + dUTP in the cytosol. ATP:dUDP phosphotransferase (EC 2.7.4.6), encoded by ERH19926.1.
- Uridine + dUTP ⇌ H+ + UMP + dUDP in the cytosol. dUTP:uridine 5'-phosphotransferase (EC 2.7.1.48), encoded by ERH19253.1.
- dATP + Uridine ⇌ dADP + H+ + UMP in the cytosol. dATP:uridine 5'-phosphotransferase (EC 2.7.1.48), encoded by ERH19253.1.
- H2O + UMP → Phosphate + Uridine in the cytosol. Uridine 5'-monophosphate phosphohydrolase (EC 3.1.3.5), encoded by ERH18958.1 or ERH19513.1.
- Uridine + TTP → H+ + UMP + dTDP in the cytosol. dTTP:uridine 5'-phosphotransferase (EC 2.7.1.48), encoded by ERH19253.1.
- dGTP + Uridine ⇌ H+ + UMP + dGDP in the cytosol. dGTP:uridine 5'-phosphotransferase (EC 2.7.1.48), encoded by ERH19253.1.
- ATP + H+ + UMP ⇌ ADP + UDP in the cytosol. ATP:UMP phosphotransferase (EC 2.7.4.14, 2.7.4.22, 2.7.4.4), encoded by ERH17198.1.
- Uridine + dCTP ⇌ H+ + UMP + dCDP in the cytosol. dCTP:uridine 5'-phosphotransferase (EC 2.7.1.48), encoded by ERH19253.1.
- ITP + Uridine ⇌ H+ + IDP + UMP in the cytosol. ITP:uridine 5'-phosphotransferase (EC 2.7.1.48), encoded by ERH19253.1.
- ITP + Cytidine ⇌ IDP + CMP + H+ in the cytosol. ITP:cytidine 5'-phosphotransferase (EC 2.7.1.48), encoded by ERH19253.1.
- dCDP + ATP ⇌ ADP + dCTP in the cytosol. ATP:dCDP phosphotransferase (EC 2.7.4.6), encoded by ERH19926.1.
- Cytidine + dCTP ⇌ CMP + H+ + dCDP in the cytosol. dCTP:cytidine 5'-phosphotransferase (EC 2.7.1.48), encoded by ERH19253.1.
- 2 H2O + dCTP → PPi + NH3 + H+ + dUMP in the cytosol. dCTP aminohydrolase (dUMP-forming) (EC 3.5.4.30), encoded by ERH19090.1.
- H2O + dUMP → Phosphate + Deoxyuridine in the cytosol. 2'-Deoxyuridine 5'-monophosphate phosphohydrolase (EC 3.1.3.5), encoded by ERH19513.1 or ERH18958.1.
- Phosphate + Deoxyuridine ⇌ Uracil + deoxyribose-1-phosphate in the cytosol. deoxyuridine:orthophosphate 2-deoxy-D-ribosyltransferase (EC 2.4.2.1, 2.4.2.23, 2.4.2.3), encoded by ERH19440.1 or ERH16808.1.
- Uracil + PRPP → PPi + H+ + UMP in the cytosol. UMP:diphosphate phospho-alpha-D-ribosyltransferase (EC 2.4.2.9), encoded by ERH19862.1 and ERH14213.1.
- Phosphate + Uridine ⇌ Uracil + Ribose 1-phosphate in the cytosol. Uridine:phosphate alpha-D-ribosyltransferase (EC 2.4.2.2, 2.4.2.3), encoded by ERH16808.1.
- Phosphate + Cytidine ⇌ Cytosine + Ribose 1-phosphate in the cytosol. Cytidine:orthophosphate alpha-D-ribosyltransferase (EC 2.4.2.2), encoded by ERH16808.1.
- Thymidine + Phosphate ⇌ Thymine + deoxyribose-1-phosphate in the cytosol. thymidine:phosphate deoxy-alpha-D-ribosyltransferase (EC 2.4.2.2, 2.4.2.4), encoded by ERH16808.1.
- 5-10-Methylenetetrahydrofolate + dUMP → dTMP + Dihydrofolate in the cytosol. 5,10-Methylenetetrahydrofolate:dUMP C-methyltransferase (EC 2.1.1.45), encoded by ERH16294.1.
- dTMP + H2O → Phosphate + Thymidine in the cytosol. Thymidylate 5'-phosphohydrolase (EC 3.1.3.35, 3.1.3.5), encoded by ERH19513.1 or ERH18958.1.
- ATP + Thymidine → ADP + H+ + dTMP in the cytosol. ATP:thymidine 5'-phosphotransferase (EC 2.7.1.21), encoded by ERH16578.1.
- ATP + H+ + dTMP ⇌ ADP + dTDP in the cytosol. ATP:dTMP phosphotransferase (EC 2.7.4.12, 2.7.4.13, 2.7.4.9), encoded by ERH17772.1.
- ATP + dTDP ⇌ ADP + TTP in the cytosol. ATP:dTDP phosphotransferase (EC 2.7.4.6), encoded by ERH19926.1.
- TTP + Cytidine → CMP + H+ + dTDP in the cytosol. dTTP:cytidine 5'-phosphotransferase (EC 2.7.1.48), encoded by ERH19253.1.
- dGTP + Cytidine ⇌ CMP + H+ + dGDP in the cytosol. dGTP:cytidine 5'-phosphotransferase (EC 2.7.1.48), encoded by ERH19253.1.
- UTP + Uridine → UDP + H+ + UMP in the cytosol. UTP:uridine 5'-phosphotransferase (EC 2.7.1.48), encoded by ERH19253.1.
- GTP + Uridine → GDP + H+ + UMP in the cytosol. GTP:uridine 5'-phosphotransferase (EC 2.7.1.48), encoded by ERH19253.1.
- ATP + Uridine → ADP + H+ + UMP in the cytosol. ATP:uridine 5'-phosphotransferase (EC 2.7.1.48), encoded by ERH19253.1.
- dATP + Cytidine ⇌ CMP + H+ + dADP in the cytosol. dATP:cytidine 5'-phosphotransferase (EC 2.7.1.48), encoded by ERH19253.1.
- PRPP + Orotate → PPi + H+ + Orotidylic acid in the cytosol. Orotidine-5'-phosphate:diphosphate phospho-alpha-D-ribosyl-transferase (EC 2.4.2.10), encoded by ERH19668.1.
- Orotidylic acid + H+ → UMP + CO2 in the cytosol. orotidine-5'-phosphate carboxy-lyase (UMP-forming) (EC 4.1.1.23), encoded by ERH19867.1.
- H2O + S-Dihydroorotate ⇌ N-Carbamoyl-L-aspartate + H+ in the cytosol. (S)-Dihydroorotate amidohydrolase (EC 3.5.2.3), encoded by ERH19864.1.
- H2O + CMP → Phosphate + Cytidine in the cytosol. Cytidine-5'-monophosphate phosphohydrolase (EC 3.1.3.5, 3.1.3.91), encoded by ERH19513.1 or ERH18958.1.
- GTP + Cytidine → GDP + CMP + H+ in the cytosol. GTP:cytidine 5'-phosphotransferase (EC 2.7.1.-, 2.7.1.48), encoded by ERH19253.1.
- ATP + Cytidine → ADP + CMP + H+ in the cytosol. ATP:cytidine 5'-phosphotransferase (EC 2.7.1.-, 2.7.1.213, 2.7.1.48), encoded by ERH19253.1.
- UTP + Cytidine → UDP + CMP + H+ in the cytosol. UTP:cytidine 5'-phosphotransferase (EC 2.7.1.48), encoded by ERH19253.1.
- H2O + H+ + Cytidine → NH3 + Uridine in the cytosol. Cytidine aminohydrolase (EC 3.5.4.5), encoded by ERH16807.1.
- H2O + 2 ATP + L-Glutamine + H2CO3 → 2 ADP + Phosphate + L-Glutamate + 2 H+ + Carbamoylphosphate in the cytosol. hydrogen-carbonate:L-glutamine amido-ligase (ADP-forming, carbamate-phosphorylating) (EC 6.3.5.5), encoded by ERH19866.1 and (ERH19500.1 or ERH19865.1).
- L-Aspartate + Carbamoylphosphate → Phosphate + H+ + N-Carbamoyl-L-aspartate in the cytosol. Carbamoyl-phosphate:L-aspartate carbamoyltransferase (EC 2.1.3.2), encoded by ERH19863.1.
- ATP + CDP ⇌ ADP + CTP in the cytosol. ATP:CDP phosphotransferase (EC 2.7.4.6), encoded by ERH19926.1.
- trdrd + CTP → trdox + H2O + dCTP in the cytosol. 2'-Deoxyuridine 5'-triphosphate:oxydized-thioredoxin 2'-oxidoreductase (EC 1.17.4.2), encoded by ERH16763.1.
- NADPH + H+ + trdox ⇌ NADP + trdrd in the cytosol. NADPH:oxidized-thioredoxin oxidoreductase (EC 1.6.4.5, 1.8.1.9), encoded by ERH20264.1.
- UTP + trdrd → H2O + dUTP + trdox in the cytosol. 2'-Deoxyuridine 5'-triphosphate:oxydized-thioredoxin 2'-oxidoreductase (EC 1.17.4.2), encoded by ERH16763.1.
- CDP + trdrd → H2O + dCDP + trdox in the cytosol. 2'-Deoxycytidine diphosphate:oxidized-thioredoxin 2'-oxidoreductase (EC 1.17.4.1), encoded by ERH16976.1 and ERH16961.1 and ERH16962.1.
- UDP + trdrd → H2O + dUDP + trdox in the cytosol. 2'-Deoxyuridine 5'-diphosphate:oxidized-thioredoxin 2'-oxidoreductase (EC 1.17.4.1), encoded by ERH16976.1 and ERH16961.1 and ERH16962.1.
- ATP + UDP ⇌ ADP + UTP in the cytosol. ATP:UDP phosphotransferase (EC 2.7.4.6), encoded by ERH19926.1.
- H2O + ATP + L-Glutamine + UTP → ADP + Phosphate + L-Glutamate + CTP + 2 H+ in the cytosol. UTP:L-glutamine amido-ligase (ADP-forming) (EC 6.3.4.2), encoded by ERH16936.1.
- ATP + NH3 + UTP → ADP + Phosphate + CTP + 2 H+ in the cytosol. UTP:ammonia ligase(ADP-forming) (EC 6.3.4.2), encoded by ERH16936.1.